One subsystem of Model Exported from COBRA Toolbox (emilpaulitz/PCM), a genome-scale metabolic model of an organism or community that the file does not name: 4 reactions and 7 genes.

1. CBP synthase, EC 6.3.5.5
   H2O, water + 2 Adenosine 5-triphosphate + Glutamine + Bicarbonate → 2 Adenosine 5-diphosphate + Orthophosphate + Glutamate + 2 H+, proton + Carbamoyl phosphate  (chloroplast)
   Genes: lcl_NC_048436.1_prot_XP_034688002.1_1509 and lcl_NC_048434.1_prot_XP_034683411.1_1957

2. 2-(Nomega-L-arginino)succinate arginine-lyase (fumarate-forming), EC 4.3.2.1
   N-(L-Arginino)succinate ⇌ L-Arginine + 2 H+, proton + Fumarate  (chloroplast)
   Genes: LOC117907189 or lcl_NC_048448.1_prot_XP_034676523.1_797

3. Carbamoyl-phosphate:L-ornithine carbamoyltransferase, EC 2.1.3.3
   L-Ornithine + Carbamoyl phosphate ⇌ Orthophosphate + L-Citrulline  (chloroplast)
   Genes: LOC117906598

4. L-Citrulline:L-aspartate ligase (AMP-forming), EC 6.3.4.5
   Adenosine 5-triphosphate + Aspartate + L-Citrulline → Diphosphate, Pyrophosphate + Adenosine 5-monophosphate + N-(L-Arginino)succinate  (chloroplast)
   Genes: lcl_NC_048447.1_prot_XP_034673687.1_1622 or lcl_NC_048447.1_prot_XP_034673688.1_1623

Genes: LOC117907189, lcl_NC_048448.1_prot_XP_034676523.1_797, LOC117906598, lcl_NC_048447.1_prot_XP_034673687.1_1622, lcl_NC_048447.1_prot_XP_034673688.1_1623, lcl_NC_048436.1_prot_XP_034688002.1_1509, lcl_NC_048434.1_prot_XP_034683411.1_1957

Subsystem: MetaCyc:L-arginine biosynthesis I (via L-ornithine)